1515746.3 (emmamglass/ProbioticsAndWomensHealth): Histidine metabolism
Organism: Shewanella mangrovi
16 reactions and 20 genes.
The model file names no subsystems; reactions are grouped by the subsystem or pathway that their identifiers have in BiGG, VMH, KEGG or MetaCyc, so a group may be only a fragment of its pathway.
Identifiers like kko:Kkor_1528 are KEGG genes, often of other species, which seem to stand in for this genome's matching genes.

1. 4-imidazolone-5-propanoate amidohydrolase (rxn01642_c), EC 3.5.2.7
   4-Imidazolone-5-propanoate + H2O -> N-Formimino-L-glutamate  (cytosol)
   Genes: kko:Kkor_1528 or alr:DS731_19010

2. N-Formimino-L-glutamate iminohydrolase (rxn01640_c), EC 3.5.3.13
   H2O + N-Formimino-L-glutamate <-> NH3 + N-Formyl-L-glutamate  (cytosol)
   Genes: mno:Mnod_1040 or alr:DS731_18995

3. N-Formyl-L-glutamate amidohydrolase (rxn00375_c), EC 3.5.1.68
   N-Formyl-L-glutamate + H2O <-> L-Glutamate + Formate  (cytosol)
   Genes: alr:DS731_19020

4. 5-Amino-2-oxopentanoate:2-oxoglutarate aminotransferase (rxn38148_c), EC 2.6.1.9
   L-Glutamate + imidazole acetol-phosphate <-> 2-Oxoglutarate + L-histidinol-phosphate  (cytosol)
   Genes: sfj:SAMEA4384070_2416 or swd:Swoo_2090

5. HISTIDPHOS-RXN (rxn30698_c), EC 3.1.3.15
   L-histidinol-phosphate + H2O -> Phosphate + L-Histidinol  (cytosol)
   Genes: salg:BS332_19250

6. Histidinol dehydrogenase (rxn19896_c), EC 1.1.1.23
   L-Histidinol + NAD <-> NADH + H+ + L-Histidinal  (cytosol)
   Genes: sbk:SHEWBE_2453

7. Histidinal dehydrogenase (rxn19892_c), EC 1.1.1.23
   L-Histidinal + H2O + NAD <-> L-Histidine + NADH + 2 H+  (cytosol)
   Genes: sbk:SHEWBE_2453

8. L-Histidine Ammonia-Lyase (Urocanate-Forming) (rxn00867_c), EC 4.3.1.3
   L-Histidine -> Urocanate + NH3  (cytosol)
   Genes: alr:DS731_19015 or sbj:CF168_19165

9. 4,5-Dihydro-4-oxo-5-imidazolepropanoate hydro-lyase (rxn02085_c), EC 4.2.1.49
   4-Imidazolone-5-propanoate <-> H2O + Urocanate  (cytosol)
   Genes: alr:DS731_19025

10. Phosphoribosyladenosine Triphosphate:Pyrophosphate Phosphoribosyltransferase (rxn19213_c), EC 2.4.2.17
   ATP + PRPP -> Phosphoribosyl-ATP + PPi + H+  (cytosol)
   Genes: salg:BS332_19235

11. Phosphoribosyl-Atp Pyrophosphatase (rxn19898_c), EC 3.6.1.31
   H2O + Phosphoribosyl-ATP -> Phosphoribosyl-AMP + PPi + 2 H+  (cytosol)
   Genes: salg:BS332_19270 or vff:VITFI_CDS0187

12. 1-(5-phospho-D-ribosyl)-AMP 1,6-hydrolase (rxn30697_c), EC 3.5.4.19
   H2O + Phosphoribosyl-AMP <-> phosphoribosylformiminoaicar-phosphate  (cytosol)
   Genes: salg:BS332_19270 or vff:VITFI_CDS0187

13. 1-(5-Phosphoribosyl)-5-[(5-Phosphoribosylamino)Methylideneamino]Imidazole-4-Carboxamide Ketol-Isomerase (rxn20608_c), EC 5.3.1.16
   phosphoribosylformiminoaicar-phosphate <-> phosphoribulosylformimino-AICAR-phosphate  (cytosol)
   Genes: sfr:Sfri_1715

14. GLUTAMIDOTRANS-RXN (rxn19830_c), EC 2.4.2.-, 4.1.3.-, 4.3.2.10
   L-Glutamine + phosphoribulosylformimino-AICAR-phosphate -> D-erythro-imidazol-glycerol-phosphate + L-Glutamate + H+ + AICAR  (cytosol)
   Genes: sse:Ssed_2545 or rsy:RSUY_05230 or shl:Shal_1818

15. D-erythro-1-(Imidazol-4-yl)glycerol 3-phosphate hydro-lyase (rxn30708_c), EC 4.2.1.19
   D-erythro-imidazol-glycerol-phosphate -> imidazole acetol-phosphate + H2O  (cytosol)
   Genes: salg:BS332_19250

16. Imidazole acetaldehyde:NAD+ oxidoreductase (rxn32516_c), EC 1.2.1.3
   Imidazole acetaldehyde + H2O + NAD <-> 4-Imidazoleacetate + NADH + 2 H+  (cytosol)
   Genes: sld:T261_0279